Cardiolipin Biosynthesis CL(20:5(5Z,8Z,11Z,14Z,17Z)/20:2(11Z,14Z)/18:2(9Z,12Z)/14:0) (SMP0713388)

Organism: Rattus norvegicus
Category: Metabolite Pathway / Metabolic
Propagated by homology from SMP02

Description:
Cardiolipin (CL) is an important component of the inner mitochondrial membrane where it constitutes about 20% of the total lipid composition. It is essential for the optimal function of numerous enzymes that are involved in mitochondrial energy metabolism (Wikipedia). Cardiolipin biosynthesis occurs mainly in the mitochondria, but there also exists an alternative synthesis route for CDP-diacylglycerol that takes place in the endoplasmic reticulum. This second route may supplement this pathway. All membrane-localized enzymes are coloured dark green in the image. First, dihydroxyacetone phosphate (or glycerone phosphate) from glycolysis is used by the cytosolic enzyme glycerol-3-phosphate dehydrogenase [NAD(+)] to synthesize sn-glycerol 3-phosphate. Second, the mitochondrial outer membrane enzyme glycerol-3-phosphate acyltransferase esterifies an acyl-group to the sn-1 position of sn-glycerol 3-phosphate to form 1-acyl-sn-glycerol 3-phosphate (lysophosphatidic acid or LPA). Third, the enzyme 1-acyl-sn-glycerol-3-phosphate acyltransferase converts LPA into phosphatidic acid (PA or 1,2-diacyl-sn-glycerol 3-phosphate) by esterifying an acyl-group to the sn-2 position of the glycerol backbone. PA is then transferred to the inner mitochondrial membrane to continue cardiolipin synthesis. Fourth, magnesium-dependent phosphatidate cytidylyltransferase catalyzes the conversion of PA into CDP-diacylglycerol. Fifth, CDP-diacylglycerol--glycerol-3-phosphate 3-phosphatidyltransferase synthesizes phosphatidylglycerophosphate (PGP). Sixth, phosphatidylglycerophosphatase and protein-tyrosine phosphatase dephosphorylates PGP to form phosphatidylglycerol (PG). Last, cardiolipin synthase catalyzes the synthesis of cardiolipin by transferring a phosphatidyl group from a second CDP-diacylglycerol to PG. It requires a divalent metal cation cofactor.

References:
PMID 15057822, PMID 22673903, PMID 15489334, PMID 15632090